One subsystem of Parageobacillus_toebii_MAG_01_testmultiplegenomes (TheMEMOLab/SalmonMicrobialGenomeAtlas_SMGA), a genome-scale metabolic model of Parageobacillus toebii: 6 reactions and 4 genes.
The model file names no subsystems; reactions are grouped by the subsystem or pathway that their identifiers have in BiGG, VMH, KEGG or MetaCyc, so a group may be only a fragment of its pathway.

- LL-2,6-Diaminoheptanedioate <-> 26dap_M in the cytosol. LL 2 6 Diaminoheptanedioate 2 epimerase (EC 5.1.1.7), encoded by Parageobacillus_toebii_MAG_01__testmultiplegenomes.RAST.CDS.635.
- H+ + 26dap_M -> CO2 + L-Lysine in the cytosol. meso 2 6 diaminoheptanedioate carboxy lyase L lysine forming (EC 4.1.1.20), encoded by Parageobacillus_toebii_MAG_01__testmultiplegenomes.RAST.CDS.1959.
- ATP + 26dap_M + UDP-N-acetylmuramoyl-L-alanyl-D-glutamate -> H+ + ADP + Phosphate + UDP-N-acetylmuramoyl-L-alanyl-D-gamma-glutamyl-meso-2,6-diaminopimelate in the cytosol. UDP N acetylmuramoyl L alanyl D glutamate L meso 2 6 diaminoheptanedioate gamma ligase ADP forming (EC 6.3.2.13), encoded by Parageobacillus_toebii_MAG_01__testmultiplegenomes.RAST.CDS.501.
- ATP + UDP-N-acetylmuramoyl-L-alanyl-D-gamma-glutamyl-meso-2,6-diaminopimelate + D-Alanyl-D-alanine -> H+ + ADP + Phosphate + UDP-N-acetylmuramoyl-L-alanyl-D-glutamyl-meso-2,6-diaminopimeloyl-D-alanyl-D-alanine in the cytosol. UDP N acetylmuramoyl L alanyl D glutamyl meso 2 6 diaminoheptanedioate D alanyl D alanine ligaseADP forming (EC 6.3.2.10, 6.3.2.15), encoded by unknown gene.
- l2a6o -> H2O + H+ + 2,3,4,5-Tetrahydrodipicolinate in the cytosol. R04336 (EC 3.5.99.-), encoded by unknown gene.
- H2O + Acetyl-CoA + 2,3,4,5-Tetrahydrodipicolinate -> CoA + N Acetyl L 2 amino 6 oxopimelate in the cytosol. Acetyl CoA L 2 3 4 5 tetrahydrodipicolinate N2 acetyltransferase (EC 2.3.1.89), encoded by Parageobacillus_toebii_MAG_01__testmultiplegenomes.RAST.CDS.2012.

Genes: Parageobacillus_toebii_MAG_01__testmultiplegenomes.RAST.CDS.1959, Parageobacillus_toebii_MAG_01__testmultiplegenomes.RAST.CDS.635, Parageobacillus_toebii_MAG_01__testmultiplegenomes.RAST.CDS.501, Parageobacillus_toebii_MAG_01__testmultiplegenomes.RAST.CDS.2012

Subsystem: Lysine biosynthesis